Methionine and cysteine metabolism in Staphylococcus aureus subsp aureus 21264
Subsystem of AGORA2 Staphylococcus aureus subsp aureus 21264, a genome-scale metabolic model of Staphylococcus aureus subsp aureus 21264, version 2.01. It holds 19 reactions and 20 genes.

reaction | equation | compartment | EC | gene rule | PMID
5MTHCYST: Methyltransferase | 5 Methyltetrahydropteroyltri L glutamate + S-Adenosyl-L-homocysteine + H+ <=> S-Adenosyl-L-methionine + Tetrahydropteroyltri L glutamate | cytosol | 2.1.1.- | SA21264_RS15430 | -
AHCYSNS_r: S-adenosylhomocysteine nucleosidase reversible | S-Adenosyl-L-homocysteine + H2O <=> Adenine + S-Ribosyl-L-homocysteine | cytosol | 3.2.2.9 | SA21264_RS07885 and SA21264_RS07885 | -
RHCCE: S-ribosylhomocysteine cleavage enzyme | S-Ribosyl-L-homocysteine => 4,5-dihydroxy-2,3-pentanedione + L-homocysteine | cytosol | 4.4.1.21 | SA21264_RS09785 | -
CYSTS: Cystathionine Beta-Synthase | L-homocysteine + L-serine => L-cystathionine + H2O | cytosol | 4.2.1.22 | 904746.3.1541_5.peg or 904746.3.2110_8.peg | -
CYSTGL: Cystathionine G-Lyase | L-cystathionine + H2O => 2-Oxobutanoate + L-cysteine + Ammonium | cytosol | 4.4.1.1 | SA21264_RS14825 | -
SHSL4r: O-succinylhomoserine lyase (elimination), reversible | H2O + O-Succinyl-L-homoserine <=> 2-Oxobutanoate + H+ + Ammonium + Succinate | cytosol | 4.2.99.9 | SA21264_RS15415 | -
SHSL1r: O-succinylhomoserine lyase reversible | L-cysteine + O-Succinyl-L-homoserine <=> L-cystathionine + H+ + Succinate | cytosol | 4.2.99.9 | SA21264_RS15415 | -
CYSTL: cystathionine b-lyase | L-cystathionine + H2O => L-homocysteine + Ammonium + Pyruvate | cytosol | 4.4.1.8 | SA21264_RS15420 | -
METS: Methionine Synthase | 5-Methyltetrahydrofolate + L-homocysteine => H+ + L-methionine + 5,6,7,8-Tetrahydrofolate | cytosol | 2.1.1.13 | - | -
METAT: Methionine Adenosyltransferase | ATP + H2O + L-methionine => S-Adenosyl-L-methionine + phosphate + Diphosphate | cytosol | 2.5.1.6 | SA21264_RS08780 | -
METSOXR1r: L-methionine-S-oxide reductase, reversible | L-Methionine Sulfoxide + Reduced thioredoxin <=> H2O + L-methionine + Oxidized thioredoxin | cytosol | 1.8.4.13, 1.8.4.14 | SA21264_RS06925 or SA21264_RS11180 | -
CYSS3r: cysteine synthase (Thiosulfate) | O-Acetyl-L-serine + Reduced thioredoxin + thiosulfate(2-) <=> Acetate + L-cysteine + H+ + Sulfite + Oxidized thioredoxin | cytosol | 2.5.1.47 | SA21264_RS13615 or SA21264_RS12020 | -
CYSDS: Cysteine Desulfhydrase | L-cysteine + H2O => Hydrogen sulfide + Ammonium + Pyruvate | cytosol | 4.4.1.1 | SA21264_RS14825 or SA21264_RS15420 | -
CYSS: cysteine synthase | O-Acetyl-L-serine + Hydrogen sulfide => Acetate + L-cysteine + H+ | cytosol | 2.5.1.47 | 904746.3.1541_5.peg or 904746.3.2110_8.peg | -
METB1: O-Acetyl-L-homoserine succinate-lyase (adding cysteine) | O-Acetyl-L-homoserine + L-cysteine => Acetate + L-cystathionine + H+ | cytosol | 2.5.1.48 | 904746.3.2233.peg | -
MTHPTGHM: 5 methyltetrahydropteroyltriglutamate homocysteine S methyltransferase | 5 Methyltetrahydropteroyltri L glutamate + L-homocysteine => L-methionine + Tetrahydropteroyltri L glutamate | cytosol | 2.1.1.14 | 904746.3.2236_18.peg | -
HSERTA: homoserine O-trans-acetylase | Acetyl-CoA + L-homoserine <=> O-Acetyl-L-homoserine + CoA | cytosol | 2.3.1.31 | 904746.3.1311.peg | -
SERATi: Serine acetyltransferase (EC 2.3.1.30) | Acetyl-CoA + L-serine => O-Acetyl-L-serine + CoA | cytosol | 2.3.1.30 | 904746.3.2070_1.peg or 904746.3.2178_3.peg | -
r0060: L-Serine Ammonia-Lyase Ec:4.3.1.17 | L-serine => Ammonium + Pyruvate | cytosol | 4.3.1.17 | SA21264_RS06290 and SA21264_RS06285 | -